Cardiolipin Biosynthesis CL(a-13:0/a-17:0/i-13:0/i-15:0)[rac] (SMP0418819)

Organism: Mus musculus
Category: Metabolite Pathway / Metabolic

Summary:
Cardiolipin (CL) is an important component of the inner mitochondrial membrane where it constitutes about 20% of the total lipid composition. It is essential for the optimal function of numerous enzymes that are involved in mitochondrial energy metabolism (Wikipedia). Cardiolipin biosynthesis occurs mainly in the mitochondria, but there also exists an alternative synthesis route for CDP-diacylglycerol that takes place in the endoplasmic reticulum. This second route may supplement this pathway. All membrane-localized enzymes are coloured dark green in the image. First, dihydroxyacetone phosphate (or glycerone phosphate) from glycolysis is used by the cytosolic enzyme glycerol-3-phosphate dehydrogenase [NAD(+)] to synthesize sn-glycerol 3-phosphate. Second, the mitochondrial outer membrane enzyme glycerol-3-phosphate acyltransferase esterifies an acyl-group to the sn-1 position of sn-glycerol 3-phosphate to form 1-acyl-sn-glycerol 3-phosphate (lysophosphatidic acid or LPA). Third, the enzyme 1-acyl-sn-glycerol-3-phosphate acyltransferase converts LPA into phosphatidic acid (PA or 1,2-diacyl-sn-glycerol 3-phosphate) by esterifying an acyl-group to the sn-2 position of the glycerol backbone. PA is then transferred to the inner mitochondrial membrane to continue cardiolipin synthesis. Fourth, magnesium-dependent phosphatidate cytidylyltransferase catalyzes the conversion of PA into CDP-diacylglycerol. Fifth, CDP-diacylglycerol--glycerol-3-phosphate 3-phosphatidyltransferase synthesizes phosphatidylglycerophosphate (PGP). Sixth, phosphatidylglycerophosphatase and protein-tyrosine phosphatase dephosphorylates PGP to form phosphatidylglycerol (PG). Last, cardiolipin synthase catalyzes the synthesis of cardiolipin by transferring a phosphatidyl group from a second CDP-diacylglycerol to PG. It requires a divalent metal cation cofactor.

Proteins:
Glycerol-3-phosphate dehydrogenase [NAD(+)], cytoplasmic (Gpd1, P13707); Glycerol-3-phosphate dehydrogenase [NAD(+)], cytoplasmic (Gpd1, Q5DTS5); 1-Acyl-sn-glycerol-3-phosphate acyltransferase epsilon (Agpat5, Q9D1E8); 1-acyl-sn-glycerol-3-phosphate acyltransferase epsilon (Agpat5, Q8CGN6); Phosphatidate cytidylyltransferase 2 (Cds2, Q99L43); Phosphatidate cytidylyltransferase 2 (Cds2, Q6NSU1); CDP-diacylglycerol--glycerol-3-phosphate 3-phosphatidyltransferase, mitochondrial (Pgs1, Q8BHF7); CDP-diacylglycerol--glycerol-3-phosphate 3-phosphatidyltransferase, mitochondrial (Pgs1, Q8R4R7); Phosphatidylglycerophosphatase and protein-tyrosine phosphatase 1 (Ptpmt1, Q66GT5); Phosphatidylglycerophosphatase and protein-tyrosine phosphatase 1 (Ptpmt1, Q9D622); Glycerol-3-phosphate acyltransferase; Cardiolipin synthase

Genes in the diagram:
Gpam, Crls1

Metabolites:
Anteisoheptadecanoyl-CoA; Anteisotridecanoyl-CoA; CDP-DG(a-13:0/a-17:0); CDP-DG(i-13:0/i-15:0); Coenzyme A; Cytidine monophosphate; Cytidine triphosphate; Dihydroxyacetone phosphate; Glycerol 3-phosphate; Hydrogen Ion; LysoPA(a-13:0/0:0); NAD; NADH; PA(a-13:0/a-17:0); PG(16:0/16:0); PGP(a-13:0/a-17:0); Phosphate; Pyrophosphate; Water

Reactions among these elements:
1. Dihydroxyacetone phosphate + NADH => Glycerol 3-phosphate + NAD; catalyst: Glycerol-3-phosphate dehydrogenase [NAD(+)], cytoplasmic (Gpd1)
2. Anteisotridecanoyl-CoA + Glycerol 3-phosphate => Coenzyme A + LysoPA(a-13:0/0:0); catalyst: Glycerol-3-phosphate acyltransferase
3. LysoPA(a-13:0/0:0) + Anteisoheptadecanoyl-CoA => PA(a-13:0/a-17:0) + Coenzyme A; catalyst: 1-Acyl-sn-glycerol-3-phosphate acyltransferase epsilon
4. Cytidine triphosphate + PA(a-13:0/a-17:0) => Pyrophosphate + CDP-DG(a-13:0/a-17:0); catalyst: Phosphatidate cytidylyltransferase 2
5. CDP-DG(a-13:0/a-17:0) + Glycerol 3-phosphate => PGP(a-13:0/a-17:0) + Cytidine monophosphate; catalyst: CDP-diacylglycerol--glycerol-3-phosphate 3-phosphatidyltransferase, mitochondrial

References:
PMID 3027100, PMID 3755721, PMID 3015943, PMID 1721057, PMID 16682971, PMID 16141072